AGORA2 Enterobacter aerogenes KCTC 2190: Folate metabolism
Organism: Enterobacter aerogenes KCTC 2190
31 reactions and 26 genes.

1. 4-amino-4-deoxychorismate synthase, EC 2.6.1.85
   chorismate + L-glutamine => 4-amino-4-deoxychorismate + L-glutamate  (cytosol)
   Genes: 1028307.3.1017_21.peg or 1028307.3.4472_22.peg
   MetaNetX MNXR30623

2. 4-aminobenzoate synthase, EC 4.1.3.38
   4-amino-4-deoxychorismate => 4-Aminobenzoate + proton + Pyruvate  (cytosol)
   Genes: 1028307.3.3277.peg
   MetaNetX MNXR467

3. dihydropteroate synthase, EC 2.5.1.15
   2-Amino-4-hydroxy-6-hydroxymethyl-7,8-dihydropteridine + 4-Aminobenzoate => Dihydropteroate + Water  (cytosol)
   Genes: g.55.peg.4799
   MetaNetX MNXR1587

4. dihydrofolate synthase, EC 6.3.2.12
   ATP + Dihydropteroate + L-glutamate => ADP + 7,8-Dihydrofolate + proton + hydrogenphosphate  (cytosol)
   Genes: 1028307.3.4871_11_19.peg
   MetaNetX MNXR32670

5. dihydrofolate reductase, EC 1.5.1.3
   7,8-Dihydrofolate + Nicotinamide adenine dinucleotide phosphate <=> Folate + Nicotinamide adenine dinucleotide phosphate - reduced  (cytosol)
   Genes: g.55.peg.2666 or g.55.peg.1313
   MetaNetX MNXR2269

6. Dihydrofolate Reductase, EC 1.5.1.3
   7,8-Dihydrofolate + proton + Nicotinamide adenine dinucleotide phosphate - reduced <=> Nicotinamide adenine dinucleotide phosphate + 5,6,7,8-Tetrahydrofolate  (cytosol)
   Genes: 1028307.3.2195_12.peg
   Rhea 15012; KEGG R00939; MetaNetX MNXR97401

7. Folylpolyglutamate Synthetase, EC 6.3.2.17
   ATP + 4 L-glutamate + 5,6,7,8-Tetrahydrofolate => pentaglutamyl folate (THF) + ADP + 3 Water + proton + hydrogenphosphate  (cytosol)
   Genes: 1028307.3.peg.4871

8. TetrahydrofolateL-glutamate gamma-ligase (ADP-forming), EC 6.3.2.17
   ATP + L-glutamate + 5,6,7,8-Tetrahydrofolate => ADP + proton + hydrogenphosphate + Tetrahydrofolyl-[Glu](2)  (cytosol)
   Genes: 1028307.3.4871_11_19.peg
   MetaNetX MNXR82872

9. Glutamate formiminotransferase (EC 2.1.2.5) @ Glutamate formyltransferase
   5-Formiminotetrahydrofolate + L-glutamate <=> N-Formimidoyl-L-glutamate + proton + 5,6,7,8-Tetrahydrofolate  (cytosol)
   Genes: g.55.peg.4758
   MetaNetX MNXR32839

10. Glycine Cleavage System, EC 2.1.2.10
   Glycine + Nicotinamide adenine dinucleotide + 5,6,7,8-Tetrahydrofolate => Carbon dioxide + 5,10-Methylenetetrahydrofolate + Nicotinamide adenine dinucleotide - reduced + Ammonium  (cytosol)
   Genes: g.55.peg.466
   MetaNetX MNXR83036

11. methylenetetrahydrofolate reductase NADPH2, EC 1.5.1.20
   5-Methyltetrahydrofolate + Nicotinamide adenine dinucleotide phosphate <=> 2 proton + 5,10-Methylenetetrahydrofolate + Nicotinamide adenine dinucleotide phosphate - reduced  (cytosol)
   Genes: g.55.peg.402
   MetaNetX MNXR3645

12. Methylenetetrahydrofolate Dehydrogenase (NADP), EC 1.5.1.5
   5,10-Methylenetetrahydrofolate + Nicotinamide adenine dinucleotide phosphate <=> 5,10-Methenyltetrahydrofolate + Nicotinamide adenine dinucleotide phosphate - reduced  (cytosol)
   Genes: g.55.peg.1292 and g.55.peg.1292
   Rhea 22815; KEGG R01220; MetaNetX MNXR101749

13. aminomethyltransferase
   5-formyltetrahydrofolate(2-) + proton <=> Water + 5,10-Methenyltetrahydrofolate  (cytosol)
   Genes: g.55.peg.466
   MetaNetX MNXR2272

14. Methenyltetrahydrofolate Cyclohydrolase, EC 3.5.4.9
   Water + 5,10-Methenyltetrahydrofolate <=> 10-Formyltetrahydrofolate + proton  (cytosol)
   Genes: g.55.peg.1292 and g.55.peg.1292
   Rhea 23703; KEGG R01655; MetaNetX MNXR101748

15. Folylpolyglutamate Synthetase (10Fthf), EC 6.3.2.17
   10-Formyltetrahydrofolate + ATP + 4 L-glutamate => 10-formyltetrahydrofolate-[Glu](5) + ADP + 3 Water + proton + hydrogenphosphate  (cytosol)
   Genes: g.55.peg.4502 and g.55.peg.4502
   MetaNetX MNXR81305

16. formyltetrahydrofolate deformylase, EC 3.5.1.10
   10-Formyltetrahydrofolate + Water => Formate + proton + 5,6,7,8-Tetrahydrofolate  (cytosol)
   Genes: g.55.peg.2986
   MetaNetX MNXR2317

17. dihydropteroate synthase, EC 2.5.1.15
   4-Aminobenzoate + 6-hydroxymethyl-dihydropterin pyrophosphate => Dihydropteroate + Diphosphate  (cytosol)
   Genes: 1028307.3.peg.863

18. dihydropteroate synthase, EC 2.5.1.15
   2-Amino-4-hydroxy-6-hydroxymethyl-7,8-dihydropteridine diphosphate + 4-Aminobenzoate => Dihydropteroate + Diphosphate  (cytosol)
   Genes: 1028307.3.863.peg
   MetaNetX MNXR69004

19. alkaline phosphatase (Dihydroneopterin), EC 3.1.3.1
   7,8-dihydroneopterin 3-triphosphate(4-) + 3 Water => Dihydroneopterin + 2 proton + 3 hydrogenphosphate  (cytosol)
   Genes: g.55.peg.1829
   MetaNetX MNXR603

20. dihydroneopterin aldolase, EC 4.1.2.25
   Dihydroneopterin => 2-Amino-4-hydroxy-6-hydroxymethyl-7,8-dihydropteridine + glycolaldehyde  (cytosol)
   Genes: 1028307.3.730_7.peg
   MetaNetX MNXR1567

21. 2-amino-4-hydroxy-6-hydroxymethyldihydropteridine diphosphokinase, EC 2.7.6.3
   2-Amino-4-hydroxy-6-hydroxymethyl-7,8-dihydropteridine + ATP => 2-Amino-4-hydroxy-6-hydroxymethyl-7,8-dihydropteridine diphosphate + AMP + proton  (cytosol)
   Genes: 1028307.3.2295.peg
   MetaNetX MNXR55638

22. dihydroneopterin aldolase, EC 4.1.2.25
   Dihydroneopterin => 6-hydroxymethyl dihydropterin + glycolaldehyde  (cytosol)
   Genes: 1028307.3.peg.730

23. 6-hydroxymethyl-dihydropterin pyrophosphokinase, EC 2.7.6.3
   6-hydroxymethyl dihydropterin + ATP => 6-hydroxymethyl-dihydropterin pyrophosphate + AMP + proton  (cytosol)
   Genes: 1028307.3.peg.2295

24. Meso-diaminopimelate D-dehydrogenase, EC 1.4.1.16
   meso-2,6-Diaminoheptanedioate + Water + Nicotinamide adenine dinucleotide phosphate <=> proton + L-2-Amino-6-oxopimelate + Nicotinamide adenine dinucleotide phosphate - reduced + Ammonium  (cytosol)
   Genes: 1028307.3.435.peg
   MetaNetX MNXR93769

25. Dihydroneopterin triphosphate pyrophosphatase, EC 3.6.1.-
   7,8-dihydroneopterin 3-triphosphate(4-) + Water => Dihydroneopterin monophosphate + proton + Diphosphate  (cytosol)
   MetaNetX MNXR1717

26. Dihydroneopterin monophosphate dephosphorylase, EC 3.6.1.-
   Dihydroneopterin monophosphate + Water => Dihydroneopterin + hydrogenphosphate  (cytosol)
   MetaNetX MNXR1716

27. 5-Formethyltetrahydrofolate Cyclo-Ligase, EC 6.3.3.2
   5-formyltetrahydrofolate(2-) + ATP => ADP + 5,10-Methenyltetrahydrofolate + hydrogenphosphate  (cytosol)
   Genes: g.55.peg.4426
   Rhea 10491; KEGG R02301; MetaNetX MNXR99668

28. GTP 7, 8-8, 9-Dihydrolase, EC 3.5.4.16
   GTP + Water => Formamidopyrimidine nucleoside triphosphate  (cytosol)
   Genes: g.55.peg.4722 or g.55.peg.4837
   MetaNetX MNXR2834

29. Formamidopyrimidine Nucleoside Triphosphate 7, 8-8, 9-Dihydrolase, EC 3.5.4.16
   Formamidopyrimidine nucleoside triphosphate + Water => 2,5-Diaminopyrimidine nucleoside triphosphate + Formate + proton  (cytosol)
   Genes: g.55.peg.4722 or g.55.peg.4837
   MetaNetX MNXR85297

30. GTP 7, 8-8, 9-Dihydrolase, EC 3.5.4.16
   2,5-Diaminopyrimidine nucleoside triphosphate => 2,5-Diamino-6-(5-triphosphoryl-3,4-trihydroxy-2-oxopentyl)- amino-4-oxopyrimidine  (cytosol)
   Genes: g.55.peg.4722 or g.55.peg.4837
   MetaNetX MNXR74388

31. 2-Amino-4-Hydroxy-6- (Erythro-1, 2, 3-Trihydroxypropyl) Dihydropteridine Triphosphate 7, 8-8, 9-Dihydrolase, EC 3.5.4.16
   7,8-dihydroneopterin 3-triphosphate(4-) + Water => 2,5-Diamino-6-(5-triphosphoryl-3,4-trihydroxy-2-oxopentyl)- amino-4-oxopyrimidine  (cytosol)
   Genes: g.55.peg.4722 or g.55.peg.4837
   MetaNetX MNXR74304